N10-formyl-tetrahydrofolate biosynthesis in an organism or community that the file does not name
Subsystem of Generated by homology with MetaCyc database (JunGeng/Microbiota-D3), a genome-scale metabolic model of an organism or community that the file does not name. It holds 7 reactions and 17 genes.

- 5-METHYL-THF-GLU-N + L-homocysteine -> L-methionine + H4PteGlun in the system. cob(I)alamin-dependent methionine synthase (EC 2.1.1.13), encoded by WP_002575045.1.
- L-serine + H4PteGlun <-> glycine + (-)CH2H4folate + H2O in the system. serine hydroxymethyltransferase;5,10-methylenetetrahydrofolate:glycine hydroxymethyltransferase (EC 2.1.2.1), encoded by WP_002574061.1 or WP_002577694.1.
- glycine + NAD+ + H4PteGlun <-> ammonium + CO2 + (-)CH2H4folate + NADH in the system. gcv system;glycine decarboxylase;glycine cleavage complex, encoded by WP_002569107.1 or WP_002574062.1 or WP_002574065.1 or WP_002576899.1 or WP_002589610.1.
- (-)CH2H4folate + NADH + H+ -> 5-METHYL-THF-GLU-N + NAD+ in the system. 5,10-methylenetetrahydrofolate reductase;methylene tetrahydrofolate reductase (EC 1.5.1.20), encoded by WP_002573866.1 or WP_002573941.1 or WP_002574813.1 or WP_002575048.1 or WP_002575448.1 or WP_002575485.1.
- dUMP + (-)CH2H4folate -> DIHYDROFOLATE-GLU-N + dTMP in the system. dTMP synthase;thymidylate synthase;5,10-methylenetetrahydrofolate:dUMP C-methyltransferase (EC 2.1.1.45), encoded by WP_002578252.1.
- (-)CH2H4folate + NADP+ <-> 5-10-METHENYL-THF-GLU-N + NADPH in the system. NADP-dependent methylene tetrahydrofolate dehydrogenase;NADP+-dependent methylenetetrahydrofolate dehydrogenase;NADP-dependent methylenetetrahydrofolate dehydrogenase;5,10-methylenetetrahydrofolate:NADP+ oxidoreductase (EC 1.5.1.5), encoded by WP_002575914.1.
- 5-10-METHENYL-THF-GLU-N + H2O <-> FORMYL-THF-GLU-N + H+ in the system. methenyl tetrahydrofolate cyclohydrolase;methenyltetrahydrofolate cyclohydrolase;5,10-methenyltetrahydrofolate 5-hydrolase (decyclizing);5,10-methenyl-tetrahydropteroyl-[gamma-Glu] 5-hydrolase (decyclizing) (EC 3.5.4.9), encoded by WP_002575914.1 or WP_002575915.1.

Genes: WP_002575045.1, WP_002574061.1, WP_002577694.1, WP_002569107.1, WP_002574062.1, WP_002574065.1, WP_002576899.1, WP_002589610.1, WP_002573866.1, WP_002573941.1, WP_002574813.1, WP_002575048.1, WP_002575448.1, WP_002575485.1, WP_002578252.1, WP_002575914.1, WP_002575915.1